Riboflavin metabolism in Lacticaseibacillus rhamnosus
Subsystem of Lactobacillus rhamnosus strain AMC010 (Tjmoutinho/Lactobacillus), a genome-scale metabolic model of Lacticaseibacillus rhamnosus. It holds 3 reactions and 2 genes.
The model file names no subsystems; reactions are grouped by the subsystem or pathway that their identifiers have in BiGG, VMH, KEGG or MetaCyc, so a group may be only a fragment of its pathway.

- ATP + Riboflavin <-> ADP + FMN + H+ in the cytosol. ATP:riboflavin 5'-phosphotransferase (EC 2.7.1.26), encoded by 47715_._246_._peg_._1171 and 47715_._246_._peg_._1171.
- ATP + FMN -> PPi + FAD in the cytosol. ATP:FMN adenylyltransferase (EC 2.7.7.2), encoded by 47715_._246_._peg_._1171 and 47715_._246_._peg_._1171.
- H2O + H+ + 2,5-Diamino-6-(5'-phosphoribosylamino)-4-pyrimidineone -> NH3 + 5-Amino-6--5-phosphoribosylaminouracil in the cytosol. 2,5-Diamino-6-hydroxy-4-(5-phosphoribosylamino)-pyrimidine 2-aminohydrolase (EC 3.5.4.26), encoded by 47715_._246_._peg_._373.